Carbohydrates and related molecules in an organism or community that the file does not name
Subsystem of lane122s000601_bin.2.o (franciscozorrilla/soil_auxo), a genome-scale metabolic model of an organism or community that the file does not name. It holds 6 reactions and 4 genes.
The model file names no subsystems; reactions are grouped by the subsystem or pathway that their identifiers have in BiGG, VMH, KEGG or MetaCyc, so a group may be only a fragment of its pathway.

1. Arabinose reductase, EC 1.1.1.2, 1.1.1.21
   L-Arabinose + H+ + NADPH ⇌ L Arabinitol + NADP+  (cytosol)
   Genes: k141_626210_flag_1_multi_3_0000_len_2929_1

2. FORAMD, EC 3.5.1.49
   Formamide + H2O → Formate + Ammonium  (cytosol)

3. Glyoxalate carboligase, EC 4.1.1.47
   2 Glyoxylate + H+ → 2 Hydroxy 3 oxopropanoate + CO2  (cytosol)
   Genes: k141_78225_flag_1_multi_5_0000_len_2638_2

4. 2 hydroxy 3 oxopropionate reductase  NAD, EC 1.1.1.60
   (R)-Glycerate + NAD+ ⇌ 2 Hydroxy 3 oxopropanoate + H+ + NADH  (cytosol)

5. Inositol catabolic reactions  lumped
   2-Inosose + ATP → ADP + Dihydroxyacetone phosphate + 2 H+ + Malonate semialdehyde  (cytosol)
   Genes: k141_492217_flag_1_multi_3_0000_len_3458_2

6. B phosphoglucomutase, EC 5.4.2.6
   Beta D glucose 6 phosphate ⇌ Beta D Glucose 1 phosphate  (cytosol)
   Genes: k141_450559_flag_1_multi_4_0000_len_1641_2